One subsystem of Generic genome-scale metabolic model of Homo sapiens (QuantitativeBiology/ai-hackathon-humangem), a genome-scale metabolic model of Homo sapiens: 45 reactions and 43 genes.

1. protein xylosyltransferase ([protein]-L-serine), EC 2.4.2.26
   [protein]-L-serine + UDP-xylose -> H+ + UDP + Xyl-L-Ser-[protein]  (endoplasmic reticulum)
   Genes: XYLT2 or XYLT1

2. beta-1,4-galactosyltransferase (UDP-galactose), EC 2.4.1.133
   UDP-galactose + Xyl-L-Ser-[protein] -> Gal-Xyl-L-Ser-[protein] + H+ + UDP  (Golgi apparatus)
   Genes: B4GALT7

3. beta-1,3-galactosyltransferase (Gal-Xyl-L-Ser-[protein]), EC 2.4.1.134
   Gal-Xyl-L-Ser-[protein] + UDP-galactose -> Gal2-Xyl-L-Ser-[protein] + H+ + UDP  (Golgi apparatus)
   Genes: B3GALT6

4. beta-1,3-glucuronyltransferase (Gal2-Xyl-L-Ser-[protein]), EC 2.4.1.135
   Gal2-Xyl-L-Ser-[protein] + UDP-glucuronate -> 3-beta-D-glucuronosyl-3-beta-D-galactosyl-4-beta-D-galactosyl-O-beta-D-xylosylprotein + H+ + UDP  (Golgi apparatus)
   Genes: B3GAT1 or B3GAT2 or B3GAT3

5. glucuronylgalactosylproteoglycan 4-beta-N-acetylgalactosaminyltransferase, EC 2.4.1.174
   3-beta-D-glucuronosyl-3-beta-D-galactosyl-4-beta-D-galactosyl-O-beta-D-xylosylprotein + UDP-N-acetyl-D-galactosamine -> chondroitin sulfate precursor (GalNAc-GlcA-(Gal)2-Xyl-L-Ser (protein)) + H+ + UDP  (Golgi apparatus)
   Genes: CSGALNACT1 or CSGALNACT2

6. chondroitin 4-sulfotransferase, EC 2.8.2.5, 2.8.2.35
   chondroitin sulfate precursor (GalNAc-GlcA-(Gal)2-Xyl-L-Ser (protein)) + 2 PAPS -> chondroitin sulfate A (GalNAc4S-GlcA), B (IdoA2S-GalNAc4S), and E (GalNAc4,6diS-GlcA), precursor 1 + 2 H+ + 2 PAP  (Golgi apparatus)
   Genes: CHST12 or CHST14 or CHST11 or CHST13

7. carbohydrate sulfotransferase, EC 2.8.2.17
   chondroitin sulfate A (GalNAc4S-GlcA), B (IdoA2S-GalNAc4S), and E (GalNAc4,6diS-GlcA), precursor 1 + 2 PAPS -> chondroitin sulfate E (GalNAc4,6diS-GlcA), precursor 2 + 2 H+ + 2 PAP  (Golgi apparatus)
   Genes: CHST7

8. glucuronosyl-N-acetylgalactosaminyl-proteoglycan 4-beta-N-acetylgalactosaminyltransferase, EC 2.4.1.175, 2.4.1.226
   chondroitin sulfate E (GalNAc4,6diS-GlcA), precursor 2 + UDP-glucuronate -> chondroitin sulfate E (GalNAc4,6diS-GlcA), precursor 3 + H+ + UDP  (Golgi apparatus)
   Genes: CHPF2 or CHPF or CHSY1 or CHSY3

9. N-acetylgalactosaminyl-proteoglycan 3-beta-glucuronosyltransferase, EC 2.4.1.226
   chondroitin sulfate E (GalNAc4,6diS-GlcA), precursor 3 + UDP-N-acetylglucosamine -> chondroitin sulfate E (GalNAc4,6diS-GlcA), precursor 4 + H+ + UDP  (Golgi apparatus)
   Genes: CHPF or CHSY1 or CSGALNACT1 or CSGALNACT2 or CHSY3

10. carbohydrate sulfotransferase (chondroitin sulfate E), EC 2.8.2.-
   chondroitin sulfate E (GalNAc4,6diS-GlcA), precursor 4 + PAPS -> chondroitin sulfate E (GalNAc4,6diS-GlcA), precursor 5a + H+ + PAP  (Golgi apparatus)
   Genes: CHST12 or CHST14 or CHST11 or CHST13

11. carbohydrate sulfotransferase (chondroitin sulfate E), EC 2.8.2.17
   chondroitin sulfate E (GalNAc4,6diS-GlcA), precursor 5a + PAPS -> chondroitin sulfate E (GalNAc4,6diS-GlcA) proteoglycan + H+ + PAP  (Golgi apparatus)
   Genes: CHST7

12. carbohydrate sulfotransferase (chondroitin sulfate E), EC 2.8.2.17, 2.8.2.33
   chondroitin sulfate E (GalNAc4,6diS-GlcA), precursor 4 + PAPS -> chondroitin sulfate E (GalNAc4,6diS-GlcA), precursor 5b + H+ + PAP  (Golgi apparatus)
   Genes: CHST3 or CHST7 or CHST15

13. chondroitin sulfate E (GalNAc4,6diS-GlcA), precursor 5b sulfation
   chondroitin sulfate E (GalNAc4,6diS-GlcA), precursor 5b + PAPS -> chondroitin sulfate E (GalNAc4,6diS-GlcA) proteoglycan + H+ + PAP  (Golgi apparatus)
   Evidence: PMID 10956661

14. chondroitin sulfate A to chondroitin sulfate A (GalNAc4S-GlcA)... conversion, EC 2.4.1.175, 2.4.1.226
   chondroitin sulfate A (GalNAc4S-GlcA), B (IdoA2S-GalNAc4S), and E (GalNAc4,6diS-GlcA), precursor 1 + UDP-glucuronate -> chondroitin sulfate A (GalNAc4S-GlcA) and B (IdoA2S-GalNAc4S), precursor 2 + H+ + UDP  (Golgi apparatus)
   Genes: CHPF2 or CHPF or CHSY1 or CHSY3

15. N-acetylgalactosaminyl-proteoglycan 3-beta-glucuronosyltransferase, EC 2.4.1.226
   chondroitin sulfate A (GalNAc4S-GlcA) and B (IdoA2S-GalNAc4S), precursor 2 + UDP-N-acetylglucosamine -> chondroitin sulfate A (GalNAc4S-GlcA) and B (IdoA2S-GalNAc4S), precursor 3 + H+ + UDP  (Golgi apparatus)
   Genes: CHPF or CHSY1 or CSGALNACT1 or CSGALNACT2 or CHSY3

16. chondroitin sulfate A... to chondroitin sulfate B... conversion
   chondroitin sulfate A (GalNAc4S-GlcA) and B (IdoA2S-GalNAc4S), precursor 3 -> chondroitin sulfate B (IdoA2S-GalNAc4S), precursor 4  (Golgi apparatus)

17. carbohydrate sulfotransferase (chondroitin sulfate B), EC 2.8.2.5, 2.8.2.35
   chondroitin sulfate B (IdoA2S-GalNAc4S), precursor 4 + PAPS -> chondroitin sulfate B (IdoA2S-GalNAc4s), precursor 5 + H+ + PAP  (Golgi apparatus)
   Genes: CHST12 or CHST14 or CHST11 or CHST13

18. chondroitin-glucuronate 5-epimerase (chondroitin sulfate B), EC 5.1.3.19, 2.8.2.-
   chondroitin sulfate B (IdoA2S-GalNAc4s), precursor 5 + PAPS -> chondroitin sulfate B - dermatan sulfate (IdoA2S-GalNAc4S) proteoglycan + H+ + PAP  (Golgi apparatus)
   Genes: DSE or UST

19. carbohydrate sulfotransferase, EC 2.8.2.-
   chondroitin sulfate A (GalNAc4S-GlcA) and B (IdoA2S-GalNAc4S), precursor 3 + PAPS -> chondroitin sulfate A (GalNAc4S-GlcA) proteoglycan + H+ + PAP  (Golgi apparatus)
   Genes: CHST12 or CHST14 or CHST11 or CHST13

20. chondroitin 6-sulfotransferase, EC 2.8.2.17, 2.8.2.33
   chondroitin sulfate precursor (GalNAc-GlcA-(Gal)2-Xyl-L-Ser (protein)) + 2 PAPS -> chondroitin sulfate C (GalNAc6S-GlcA) and D (GlcNAc6S-GlcA2S), precursor 1 + 2 H+ + 2 PAP  (Golgi apparatus)
   Genes: CHST3 or CHST7 or CHST15

21. chondroitin sulfate C (GalNAc6S-GlcA)... sulfation
   chondroitin sulfate C (GalNAc6S-GlcA) and D (GlcNAc6S-GlcA2S), precursor 1 + 2 PAPS -> chondroitin sulfate E (GalNAc4,6diS-GlcA), precursor 2 + 2 H+ + 2 PAP  (Golgi apparatus)

22. chondroitin sulfate C (GalNAc6S-GlcA)... to chondroitin sulfate C conversion, EC 2.4.1.175, 2.4.1.226
   chondroitin sulfate C (GalNAc6S-GlcA) and D (GlcNAc6S-GlcA2S), precursor 1 + UDP-glucuronate -> chondroitin sulfate C (GalNAc6S-GlcA), precursor 2 + H+ + UDP  (Golgi apparatus)
   Genes: CHPF2 or CHPF or CHSY1 or CHSY3

23. N-acetylgalactosaminyl-proteoglycan 3-beta-glucuronosyltransferase, EC 2.4.1.226
   chondroitin sulfate C (GalNAc6S-GlcA), precursor 2 + UDP-N-acetylglucosamine -> chondroitin sulfate C (GalNAc6S-GlcA), precursor 3 + H+ + UDP  (Golgi apparatus)
   Genes: CHPF or CHSY1 or CSGALNACT1 or CSGALNACT2 or CHSY3

24. carbohydrate sulfotransferase (chondroitin sulfate C), EC 2.8.2.17, 2.8.2.33
   chondroitin sulfate C (GalNAc6S-GlcA), precursor 3 + PAPS -> chondroitin sulfate C (GalNAc6S-GlcA) proteoglycan + H+ + PAP  (Golgi apparatus)
   Genes: CHST3 or CHST7 or CHST15

25. uronyl 2-sulfotransferase, EC 2.8.2.-
   chondroitin sulfate C (GalNAc6S-GlcA) and D (GlcNAc6S-GlcA2S), precursor 1 + PAPS -> chondroitin sulfate D (GlcNAc6S-GlcA2S) precursor 2 + H+ + PAP  (Golgi apparatus)
   Genes: UST

26. chondroitin sulfate D (GlcNAc6S-GlcA2S)... to chondroitin sulfate D conversion, EC 2.4.1.175, 2.4.1.226
   chondroitin sulfate D (GlcNAc6S-GlcA2S) precursor 2 + UDP-glucuronate -> chondroitin sulfate D (GlcNAc6S-GlcA2S), precursor 3 + H+ + UDP  (Golgi apparatus)
   Genes: CHPF2 or CHPF or CHSY1 or CHSY3

27. N-acetylgalactosaminyl-proteoglycan 3-beta-glucuronosyltransferase, EC 2.4.1.226
   chondroitin sulfate D (GlcNAc6S-GlcA2S), precursor 3 + UDP-N-acetylglucosamine -> chondroitin sulfate D (GlcNAc6S-GlcA2S), precursor 4 + H+ + UDP  (Golgi apparatus)
   Genes: CHPF or CHSY1 or CSGALNACT1 or CSGALNACT2 or CHSY3

28. carbohydrate sulfotransferase (chondroitin sulfate D), EC 2.8.2.17, 2.8.2.33
   chondroitin sulfate D (GlcNAc6S-GlcA2S), precursor 4 + PAPS -> chondroitin sulfate D (GlcNAc6S-GlcA2S), precursor 5 + H+ + PAP  (Golgi apparatus)
   Genes: CHST3 or CHST7 or CHST15

29. uronyl 2-sulfotransferase (chondroitin sulfate D (GlcNAc6S-GlcA2S), precursor 5), EC 2.8.2.-
   chondroitin sulfate D (GlcNAc6S-GlcA2S), precursor 5 + PAPS -> chondroitin sulfate D (GlcNAc6S-GlcA2S) proteoglycan + H+ + PAP  (Golgi apparatus)
   Genes: UST

30. glucuronosyl-galactosyl-proteoglycan 4-alpha-N-acetylglucosaminyltransferase, EC 2.4.1.223
   3-beta-D-glucuronosyl-3-beta-D-galactosyl-4-beta-D-galactosyl-O-beta-D-xylosylprotein + UDP-N-acetylglucosamine -> H+ + heparan sulfate, precursor 1 + UDP  (Golgi apparatus)
   Genes: EXTL3 or EXTL2

31. exostosin glycosyltransferase (heparan sulfate), EC 2.4.1.224, 2.4.1.225
   heparan sulfate, precursor 1 + UDP-glucuronate -> H+ + heparan sulfate, precursor 2 + UDP  (Golgi apparatus)
   Genes: EXT2 and EXT1

32. glucuronosyl-galactosyl-proteoglycan 4-alpha-N-acetylglucosaminyltransferase, EC 2.4.1.223, 2.4.1.224, 2.4.1.225
   heparan sulfate, precursor 2 + UDP-N-acetylglucosamine -> H+ + heparan sulfate, precursor 3 + UDP  (Golgi apparatus)
   Genes: (EXT2 and EXT1) or EXTL3 or EXTL1

33. exostosin glycosyltransferase (heparan sulfate), EC 2.4.1.224, 2.4.1.225
   heparan sulfate, precursor 3 + UDP-glucuronate -> H+ + heparan sulfate, precursor 4 + UDP  (Golgi apparatus)
   Genes: EXT2 and EXT1

34. glucuronosyl-galactosyl-proteoglycan 4-alpha-N-acetylglucosaminyltransferase, EC 2.4.1.223, 2.4.1.224, 2.4.1.225
   heparan sulfate, precursor 4 + UDP-N-acetylglucosamine -> H+ + heparan sulfate, precursor 5 + UDP  (Golgi apparatus)
   Genes: (EXT2 and EXT1) or EXTL3 or EXTL1

35. exostosin glycosyltransferase (heparan sulfate), EC 2.4.1.224, 2.4.1.225
   heparan sulfate, precursor 5 + UDP-glucuronate -> H+ + heparan sulfate, precursor 6 + UDP  (Golgi apparatus)
   Genes: EXT2 and EXT1

36. glucuronosyl-galactosyl-proteoglycan 4-alpha-N-acetylglucosaminyltransferase, EC 2.4.1.223, 2.4.1.224, 2.4.1.225
   heparan sulfate, precursor 6 + UDP-N-acetylglucosamine -> H+ + heparan sulfate, precursor 7 + UDP  (Golgi apparatus)
   Genes: (EXT2 and EXT1) or EXTL3 or EXTL1

37. exostosin glycosyltransferase (heparan sulfate), EC 2.4.1.224, 2.4.1.225
   heparan sulfate, precursor 7 + UDP-glucuronate -> H+ + heparan sulfate, precursor 8 + UDP  (Golgi apparatus)
   Genes: EXT2 and EXT1

38. glucuronosyl-galactosyl-proteoglycan 4-alpha-N-acetylglucosaminyltransferase, EC 2.4.1.223, 2.4.1.224, 2.4.1.225
   heparan sulfate, precursor 8 + UDP-N-acetylglucosamine -> H+ + heparan sulfate, precursor 9 + UDP  (Golgi apparatus)
   Genes: (EXT2 and EXT1) or EXTL3 or EXTL1

39. [heparan sulfate]-glucosamine N-sulfotransferase (heparan sulfate, precursor 9), EC 2.8.2.8
   4 H2O + heparan sulfate, precursor 9 + 4 PAPS -> 4 acetate + 4 H+ + heparan sulfate, precursor 10 + 4 PAP  (Golgi apparatus)
   Genes: NDST1 or NDST4 or NDST3 or NDST2

40. heparosan-N-sulfate-D-glucuronate glucurono-5-epimerase, EC 5.1.3.17
   heparan sulfate, precursor 10 -> heparan sulfate, precursor 11  (Golgi apparatus)
   Genes: GLCE

41. heparan sulfate 2-O-sulfotransferase (heparan sulfate, precursor 11), EC 2.8.2.-
   heparan sulfate, precursor 11 + 2 PAPS -> 2 H+ + heparan sulfate, precursor 12 + 2 PAP  (Golgi apparatus)
   Genes: HS2ST1

42. heparan sulfate 6-O-sulfotransferase (heparan sulfate, precursor 12), EC 2.8.2.-
   heparan sulfate, precursor 12 + 3 PAPS -> 3 H+ + heparan sulfate, precursor 13 + 3 PAP  (Golgi apparatus)
   Genes: HS6ST1 or HS6ST2 or HS6ST3

43. heparan sulfate-glucosamine 3-sulfotransferase (heparan sulfate), EC 2.8.2.23
   heparan sulfate, precursor 13 + PAPS -> H+ + heparan sulfate, precursor 14 + PAP  (Golgi apparatus)
   Genes: HS3ST1 or HS3ST4 or HS3ST5

44. heparan sulfate-glucosamine 3-sulfotransferase (heparan sulfate), EC 2.8.2.23, 2.8.2.29
   heparan sulfate, precursor 14 + PAPS -> H+ + heparan sulfate, precursor 15 + PAP  (Golgi apparatus)
   Genes: HS3ST2 or HS3ST4 or HS3ST5

45. [heparan sulfate]-glucosamine 3-sulfotransferase 1 (heparan sulfate), EC 2.8.2.23, 2.8.2.30
   heparan sulfate, precursor 15 + PAPS -> H+ + heparan sulfate proteoglycan + PAP  (Golgi apparatus)
   Genes: HS3ST1 or HS3ST3B1 or HS3ST3A1 or HS3ST6 or HS3ST4 or HS3ST5

Subsystem: Chondroitin / heparan sulfate biosynthesis